A KEGG organism pathway
Organism: Diaphorobacter sp. JS3051 (Prokaryotes > Bacteria > Betaproteobacteria > Diaphorobacter)
Projected from a reference pathway through KEGG orthologs, so not all of it need apply to this organism.
Only part of this genome's gene assignments is listed here.

Reactions
  UDP-N-acetyl-alpha-D-glucosamine => UDP-N-acetyl-3-(1-carboxyvinyl)-D-glucosamine. Phosphoenolpyruvate + UDP-N-acetyl-alpha-D-glucosamine <=> UDP-N-acetyl-3-(1-carboxyvinyl)-D-glucosamine + Orthophosphate (R00660, EC 2.5.1.7). Catalysed by UDP-N-acetylglucosamine 1-carboxyvinyltransferase: I3K84_11270.
  UDP-N-acetyl-3-(1-carboxyvinyl)-D-glucosamine => UDP-N-acetylmuramate. UDP-N-acetylmuramate + NAD+ <=> UDP-N-acetyl-3-(1-carboxyvinyl)-D-glucosamine + NADH + H+ (R03191, EC 1.3.1.98). Catalysed by UDP-N-acetylmuramate dehydrogenase: murB (I3K84_01945).
  UDP-N-acetylmuramoyl-L-alanyl-gamma-D-glutamyl-L-lysine + D-Alanyl-D-alanine => UDPMurNAc(oyl-L-Ala-D-gamma-Glu-L-Lys-D-Ala-D-Ala). ATP + UDP-N-acetylmuramoyl-L-alanyl-gamma-D-glutamyl-L-lysine + D-Alanyl-D-alanine <=> ADP + Orthophosphate + UDPMurNAc(oyl-L-Ala-D-gamma-Glu-L-Lys-D-Ala-D-Ala) (R04573, EC 6.3.2.10). Catalysed by UDP-N-acetylmuramoyl-tripeptide--D-alanyl-D-alanine ligase: murF (I3K84_15860).
  MurAc(oyl-L-Ala-D-gamma-Glu-L-Lys-D-Ala-D-Ala)-diphospho-undecaprenol => Undecaprenyl-diphospho-N-acetylmuramoyl-(N-acetylglucosamine)-L-alanyl-gamma-D-glutamyl-L-lysyl-D-alanyl-D-alanine. MurAc(oyl-L-Ala-D-gamma-Glu-L-Lys-D-Ala-D-Ala)-diphospho-undecaprenol + UDP-N-acetyl-alpha-D-glucosamine <=> Undecaprenyl-diphospho-N-acetylmuramoyl-(N-acetylglucosamine)-L-alanyl-gamma-D-glutamyl-L-lysyl-D-alanyl-D-alanine + UDP (R05662, EC 2.4.1.227). Catalysed by UDP-N-acetylglucosamine--N-acetylmuramyl-(pentapeptide) pyrophosphoryl-undecaprenol N-acetylglucosamine transferase: murG (I3K84_15880).
  UDP-N-acetylmuramoyl-L-alanyl-gamma-D-glutamyl-meso-2,6-diaminopimelate + D-Alanyl-D-alanine => UDP-N-acetylmuramoyl-L-alanyl-D-glutamyl-6-carboxy-L-lysyl-D-alanyl-D-alanine. ATP + UDP-N-acetylmuramoyl-L-alanyl-gamma-D-glutamyl-meso-2,6-diaminopimelate + D-Alanyl-D-alanine <=> ADP + Orthophosphate + UDP-N-acetylmuramoyl-L-alanyl-D-glutamyl-6-carboxy-L-lysyl-D-alanyl-D-alanine (R04617, EC 6.3.2.10). Catalysed by UDP-N-acetylmuramoyl-tripeptide--D-alanyl-D-alanine ligase: murF.
  Undecaprenyl-diphospho-N-acetylmuramoyl-L-alanyl-D-glutamyl-meso-2,6-diaminopimeloyl-D-alanyl-D-alanine => Undecaprenyl-diphospho-N-acetylmuramoyl-(N-acetylglucosamine)-L-alanyl-D-glutamyl-meso-2,6-diaminopimeloyl-D-alanyl-D-alanine. Undecaprenyl-diphospho-N-acetylmuramoyl-L-alanyl-D-glutamyl-meso-2,6-diaminopimeloyl-D-alanyl-D-alanine + UDP-N-acetyl-alpha-D-glucosamine <=> Undecaprenyl-diphospho-N-acetylmuramoyl-(N-acetylglucosamine)-L-alanyl-D-glutamyl-meso-2,6-diaminopimeloyl-D-alanyl-D-alanine + UDP (R05032, EC 2.4.1.227). Catalysed by UDP-N-acetylglucosamine--N-acetylmuramyl-(pentapeptide) pyrophosphoryl-undecaprenol N-acetylglucosamine transferase: murG.
  UDP-N-acetyl-3-(1-carboxyvinyl)-D-glucosamine => UDP-N-acetylmuramate. UDP-N-acetylmuramate + NADP+ <=> UDP-N-acetyl-3-(1-carboxyvinyl)-D-glucosamine + NADPH + H+ (R03192, EC 1.3.1.98). Catalysed by UDP-N-acetylmuramate dehydrogenase: murB.
  trans,trans-Farnesyl diphosphate => di-trans,poly-cis-Undecaprenyl diphosphate. trans,trans-Farnesyl diphosphate + 8 Isopentenyl diphosphate <=> di-trans,poly-cis-Undecaprenyl diphosphate + 8 Diphosphate (R06447, EC 2.5.1.31). Catalysed by undecaprenyl diphosphate synthase: uppS (I3K84_06425).

Other genes on the map
  ftsW (I3K84_15875): peptidoglycan glycosyltransferase [K03588; EC 2.4.99.28]
  mtgA (I3K84_16305): peptidoglycan glycosyltransferase [K03814; EC 2.4.99.28]
  pbpC (I3K84_06880): penicillin-binding protein 1C [K05367; EC 2.4.99.28]
  mrdA (I3K84_11825): penicillin-binding protein 2 [K05515; EC 3.4.16.4]
  rodA (I3K84_16355): peptidoglycan glycosyltransferase [K05837; EC 2.4.99.28]

This pathway is Peptidoglycan biosynthesis - Diaphorobacter sp. JS3051.
KEGG pathway dis00550
Class: Metabolism > Glycan biosynthesis and metabolism
